Cardiolipin Biosynthesis CL(18:2(9Z,12Z)/20:5(5Z,8Z,11Z,14Z,17Z)/22:5(4Z,7Z,10Z,13Z,16Z)/18:2(9Z,12Z)) (SMP0218458)

Organism: Homo sapiens
Category: Metabolic

Summary
Cardiolipin (CL) is an important component of the inner mitochondrial membrane where it constitutes about 20% of the total lipid composition. It is essential for the optimal function of numerous enzymes that are involved in mitochondrial energy metabolism (Wikipedia). Cardiolipin biosynthesis occurs mainly in the mitochondria, but there also exists an alternative synthesis route for CDP-diacylglycerol that takes place in the endoplasmic reticulum. This second route may supplement this pathway. All membrane-localized enzymes are coloured dark green in the image. First, dihydroxyacetone phosphate (or glycerone phosphate) from glycolysis is used by the cytosolic enzyme glycerol-3-phosphate dehydrogenase [NAD(+)] to synthesize sn-glycerol 3-phosphate. Second, the mitochondrial outer membrane enzyme glycerol-3-phosphate acyltransferase esterifies an acyl-group to the sn-1 position of sn-glycerol 3-phosphate to form 1-acyl-sn-glycerol 3-phosphate (lysophosphatidic acid or LPA). Third, the enzyme 1-acyl-sn-glycerol-3-phosphate acyltransferase converts LPA into phosphatidic acid (PA or 1,2-diacyl-sn-glycerol 3-phosphate) by esterifying an acyl-group to the sn-2 position of the glycerol backbone. PA is then transferred to the inner mitochondrial membrane to continue cardiolipin synthesis. Fourth, magnesium-dependent phosphatidate cytidylyltransferase catalyzes the conversion of PA into CDP-diacylglycerol. Fifth, CDP-diacylglycerol--glycerol-3-phosphate 3-phosphatidyltransferase synthesizes phosphatidylglycerophosphate (PGP). Sixth, phosphatidylglycerophosphatase and protein-tyrosine phosphatase dephosphorylates PGP to form phosphatidylglycerol (PG). Last, cardiolipin synthase catalyzes the synthesis of cardiolipin by transferring a phosphatidyl group from a second CDP-diacylglycerol to PG. It requires a divalent metal cation cofactor.

References
PMID 16678169, PMID 21173190, PMID 22409430, PMID 16460752, PMID 24549054, PMID 7772607, PMID 14702039, PMID 17974005